Fermentations: Lactate|Lactate utilization|Respiratory dehydrogenases 1|Fermentations: Mixed acid in an organism or community that the file does not name
Subsystem of TBepimetabat3207Balanced (celawson87/reverseEcology), a genome-scale metabolic model of an organism or community that the file does not name. It holds 4 reactions and 1 gene.

1. (S)-Lactate:NAD+ oxidoreductase, EC 1.1.1.27
   NAD + L-Lactate ⇌ H+ + NADH + Pyruvate  (cytoplasm)
   Genes: kb|g.236056.CDS.555

2. (S)-Lactate:ferricytochrome-c 2-oxidoreductase, EC 1.1.2.3
   L-Lactate + 2 Cytochrome c3+ ⇌ 2 H+ + Pyruvate + 2 Cytochrome c2+  (cytoplasm)
   Genes: kb|g.236056.CDS.555

3. L-Lactate dehydrogenase (ubiquinone), EC 1.1.2.3
   Ubiquinone-8 + L-Lactate → Pyruvate + Ubiquinol-8  (cytoplasm)
   Genes: kb|g.236056.CDS.555

4. L-Lactate dehydrogenase (menaquinone), EC 1.1.2.3
   Menaquinone 8 + L-Lactate → Pyruvate + Menaquinol 8  (cytoplasm)
   Genes: kb|g.236056.CDS.555